Oxidative phosphorylation in Homo sapiens
Subsystem of blankName (saracardoso/Metabolic_Models), a genome-scale metabolic model of Homo sapiens. It holds 10 reactions and 100 genes.

1. MAR03975, EC 3.6.1.1
   H2O + PPi → H+ + 2 Pi  (endoplasmic reticulum)
   Genes: LHPP or PPA2 or PRUNE1 or PPA1
   Evidence: PMID 10542310, 16300924

2. MAR03977, EC 3.6.1.1
   H2O + PPi → H+ + 2 Pi  (cytosol)
   Genes: LHPP or PPA2 or PRUNE1 or PPA1
   Evidence: PMID 10542310, 16300924

3. MAR03979, EC 3.6.1.1
   H2O + PPi → H+ + 2 Pi  (peroxisome)
   Genes: LHPP or PPA2 or PRUNE1 or PPA1
   Evidence: PMID 10542310, 16300924

4. MAR06911, EC 1.5.5.1
   FADH2 + ubiquinone ⇌ FAD + ubiquinol  (mitochondria)
   Genes: ETFB or ETFA or SDHC or ETFDH

5. MAR06912, EC 3.6.1.1
   H2O + PPi → H+ + 2 Pi  (mitochondria)
   Genes: LHPP or PPA2 or PRUNE1 or PPA1
   Evidence: PMID 10542310, 16300924

6. MAR06916, EC 3.6.1.3, 3.6.1.5, 3.6.3.1, 3.6.3.10, 3.6.3.14, 3.6.3.8, 3.6.3.9, 3.6.4.3, 3.6.4.4, 3.6.4.6, 3.6.4.12, 3.6.4.13
   ADP [mitochondria] + Pi [mitochondria] + 3 H+ [inner mitochondria] → ATP [mitochondria] + 2 H+ [mitochondria] + H2O [mitochondria]
   Genes: ATP5F1D and ATP5F1B and ATP5PB and ATP5F1E and ATP5MC2 and ATP5F1A and ATP5MC3 and ATP5PF and ATP5MJ and ATP5MC1 and ATP5F1C and ATP5MG and ATP5PD and ATP5ME and ATP5MK and MT-ATP6 and MT-ATP8 and ATP5MF and ATP5PO
   Evidence: PMID 2687158

7. MAR06921, EC 1.6.5.3
   5 H+ [mitochondria] + NADH [mitochondria] + ubiquinone [mitochondria] → NAD+ [mitochondria] + ubiquinol [mitochondria] + 4 H+ [inner mitochondria]
   Genes: NDUFAB1 and NDUFS1 and NDUFB4 and NDUFB2 and NDUFB7 and NDUFC1 and NDUFS8 and NDUFS7 and NDUFB3 and NDUFA8 and NDUFA1 and NDUFA5 and NDUFA10 and NDUFA2 and NDUFB5 and NDUFA9 and NDUFB10 and NDUFS6 and NDUFB11 and NDUFB9 and NDUFC2 and NDUFS2 and NDUFV3 and NDUFS4 and NDUFB6 and NDUFB8 and NDUFV1 and NDUFS5 and NDUFA3 and NDUFA11 and NDUFV2 and NDUFB1 and NDUFA12 and NDUFA6 and NDUFA13 and COXFA4 and MT-ND6 and MT-ND2 and MT-ND5 and MT-ND3 and MT-ND4 and MT-ND1 and MT-ND4L and NDUFS3
   Evidence: PMID 8443209

8. MAR06914, EC 1.9.3.1
   4 ferrocytochrome C [mitochondria] + 8 H+ [mitochondria] + O2 [mitochondria] → 4 ferricytochrome C [mitochondria] + 2 H2O [mitochondria] + 4 H+ [inner mitochondria]
   Genes: COX6A1 and COX7A2 and COX6B1 and COX7C and COX4I2 and COX4I1 and COX7B and COX5B and COX6A2 and COX6B2 and COX7A1 and COX6C and COX7B2 and COX8A and COX5A and COX8C and MT-CO2 and MT-CO1 and MT-CO3
   Evidence: PMID 3030416 Closed in the default model.

9. MAR06918, EC 1.10.2.2
   2 ferricytochrome C [mitochondria] + 2 H+ [mitochondria] + ubiquinol [mitochondria] → 2 ferrocytochrome C [mitochondria] + ubiquinone [mitochondria] + 4 H+ [inner mitochondria]
   Genes: UQCRC1 and UQCR11 and UQCRC2 and UQCRB and UQCRQ and UQCRFS1 and UQCRH and CYC1 and UQCR10 and MT-CYB
   Evidence: PMID 459885

10. CYOOm3i
   4 ferrocytochrome C [mitochondria] + 7.92 H+ [mitochondria] + O2 [mitochondria] → 4 ferricytochrome C [mitochondria] + 1.96 H2O [mitochondria] + 0.02 O2- [mitochondria] + 4 H+ [inner mitochondria]
   Genes: COX6A1 and COX7A2 and COX6B1 and COX7C and COX4I2 and COX4I1 and COX7B and COX5B and COX6A2 and COX6B2 and COX7A1 and COX6C and COX7B2 and COX8A and COX5A and COX8C and MT-CO2 and MT-CO1 and MT-CO3

Genes: LHPP, PPA2, PRUNE1, PPA1, ETFB, ETFA, SDHC, ETFDH, COX6A1, COX7A2, COX6B1, COX7C, COX4I2, COX4I1, COX7B, COX5B, COX6A2, COX6B2, COX7A1, COX6C, COX7B2, COX8A, COX5A, COX8C, MT-CO2, MT-CO1, MT-CO3, ATP5F1D, ATP5F1B, ATP5PB, ATP5F1E, ATP5MC2, ATP5F1A, ATP5MC3, ATP5PF, ATP5MJ, ATP5MC1, ATP5F1C, ATP5MG, ATP5PD, ATP5ME, ATP5MK, MT-ATP6, MT-ATP8, ATP5MF, ATP5PO, UQCRC1, UQCR11, UQCRC2, UQCRB, UQCRQ, UQCRFS1, UQCRH, CYC1, UQCR10, MT-CYB, NDUFAB1, NDUFS1, NDUFB4, NDUFB2, NDUFB7, NDUFC1, NDUFS8, NDUFS7, NDUFB3, NDUFA8, NDUFA1, NDUFA5, NDUFA10, NDUFA2, NDUFB5, NDUFA9, NDUFB10, NDUFS6, NDUFB11, NDUFB9, NDUFC2, NDUFS2, NDUFV3, NDUFS4, NDUFB6, NDUFB8, NDUFV1, NDUFS5, NDUFA3, NDUFA11, NDUFV2, NDUFB1, NDUFA12, NDUFA6, NDUFA13, COXFA4, MT-ND6, MT-ND2, MT-ND5, MT-ND3, MT-ND4, MT-ND1, MT-ND4L, NDUFS3